Valine, leucine, and isoleucine metabolism in Escherichia coli KTE159
Subsystem of AGORA2 Escherichia coli KTE159, a genome-scale metabolic model of Escherichia coli KTE159, version 2.01. It holds 30 reactions and 30 genes.

- 2 isobutyryl-CoA(4-) + O2 => 2 2-Methylprop-2-enoyl-CoA + 2 H2O in the cytosol. acyl-CoA dehydrogenase (Isobutiryl-CoA) (EC 1.3.8.1), encoded by A31E_RS20885.
- (R)-2,3-Dihydroxy-3-methylbutanoate => 3-methyl-2-oxobutanoate + H2O in the cytosol. dihydroxy-acid dehydratase (2,3-dihydroxy-3-methylbutanoate) (EC 4.2.1.9), encoded by 1182732.3.3856.peg.
- 3-Carboxy-3-hydroxy-4-methylpentanoate + CoA + H+ <=> 3-methyl-2-oxobutanoate + Acetyl-CoA + H2O in the cytosol. 3-methyl-2-oxobutanoate synthase (EC 2.3.3.13, 4.1.3.12), encoded by 1182732.3.4468.peg.
- 2-Oxoglutarate + L-valine <=> 3-methyl-2-oxobutanoate + L-glutamate in the cytosol. Valine Transaminase (EC 2.6.1.42, 2.6.1.6), encoded by 1182732.3.3855_18.peg.
- Pyruvate + L-valine <=> 3-methyl-2-oxobutanoate + L-alanine in the cytosol. Valine-pyruvate aminotransferase, reversible (EC 2.6.1.66), encoded by 1182732.3.3509.peg.
- 2-Oxoglutarate + L-isoleucine <=> 3-methyl-2-oxopentanoate + L-glutamate in the cytosol. Isoleucine Transaminase (EC 2.6.1.42), encoded by 1182732.3.3855_18.peg.
- 3-methyl-2-oxopentanoate + CoA + NAD+ => 2-methylbutanoyl-CoA(4-) + CO2 + NADH in the cytosol. 2-oxoisovalerate dehydrogenase (acylating; 3-methyl-2-oxopentanoate) (EC 1.2.1.25), no gene assigned.
- 2 2-methylbutanoyl-CoA(4-) + O2 => 2 2-methylcrotonoyl-CoA(4-) + 2 H2O in the cytosol. (S)-2-methylbutanoyl-CoA:oxygen 2,3-oxidoreductase (EC 1.3.8.1), encoded by A31E_RS20885.
- 2-Oxoglutarate + L-leucine <=> 4-methyl-2-oxopentanoate + L-glutamate in the cytosol. Leucine Transaminase (EC 2.6.1.42, 2.6.1.6, 2.6.1.67), encoded by 1182732.3.3855_18.peg.
- 4-methyl-2-oxopentanoate + CoA + NAD+ <=> CO2 + Isovaleryl-CoA + NADH in the cytosol. 2-oxoisovalerate dehydrogenase (acylating; 4-methyl-2-oxopentaoate) (EC 1.2.1.25), no gene assigned.
- 3-hydroxy-2-methylpropanoate + NAD+ => 2-methyl-3-oxopropanoate + H+ + NADH in the cytosol. 3 hydroxyisobutyrate dehydrogenase (EC 1.1.1.31), encoded by A31E_RS03225 or A31E_RS10835.
- D-erythro-3-Methylmalate + NAD+ => 2-Oxobutanoate + CO2 + NADH in the cytosol. (2R,3S)-3-methylmalate:NAD+ oxidoreductase, encoded by 1182732.3.4467.peg.
- 2-Oxobutanoate + Hydroxy ethyl Thiamin diphosphate <=> (S)-2-Aceto-2-hydroxybutanoate + Thiamine diphosphate in the cytosol. (S)-2-Aceto-2-hydroxybutanoate pyruvate-lyase (carboxylating) (EC 2.2.1.6), encoded by 1182732.3.3777_7.peg or 1182732.3.3778_6.peg or 1182732.3.3853_6.peg or 1182732.3.3854_7.peg or 1182732.3.4470_6.peg or 1182732.3.4471_7.peg.
- (S)-2-Aceto-2-hydroxybutanoate <=> (R)-3-Hydroxy-3-methyl-2-oxopentanoate in the cytosol. (S)-2-Aceto-2-hydroxybutanoate isomerase (EC 1.1.1.86, 5.4.99.3), encoded by A31E_RS03615.
- (R)-2,3-Dihydroxy-3-methylpentanoate + NADP+ <=> (R)-3-Hydroxy-3-methyl-2-oxopentanoate + H+ + NADPH in the cytosol. (R)-2,3-Dihydroxy-3-methylpentanoate:NADP+ oxidoreductase (EC 1.1.1.86), encoded by A31E_RS03615.
- (S)-2-Aceto-2-hydroxybutanoate + H+ + NADPH <=> (R)-2,3-Dihydroxy-3-methylpentanoate + NADP+ in the cytosol. ketol-acid reductoisomerase (2-Acetolactate) (EC 1.1.1.86), encoded by 1182732.3.3859.peg.
- (R)-2,3-Dihydroxy-3-methylpentanoate => 3-methyl-2-oxopentanoate + H2O in the cytosol. Dihydroxy-acid dehydratase (2,3-dihydroxy-3-methylpentanoate) (EC 4.2.1.9), encoded by 1182732.3.3856.peg.
- H+ + Pyruvate + Thiamine diphosphate => CO2 + Hydroxy ethyl Thiamin diphosphate in the cytosol. pyruvatethiamin diphosphate acetaldehydetransferase (EC 2.2.1.6), encoded by ((A31E_RS03645 or A31E_RS00675 or A31E_RS04010) and (A31E_RS04015 or A31E_RS03640 or A31E_RS00670)) or A31E_RS00505.
- (S)-2-Acetolactate + Thiamine diphosphate <=> Hydroxy ethyl Thiamin diphosphate + Pyruvate in the cytosol. 2-Acetolactate pyruvate-lyase (carboxylating) (EC 2.2.1.6), encoded by 1182732.3.3777_7.peg or 1182732.3.3778_6.peg or 1182732.3.3853_6.peg or 1182732.3.3854_7.peg or 1182732.3.4470_6.peg or 1182732.3.4471_7.peg.
- S-Acetyldihydrolipoamide + Thiamine diphosphate => Hydroxy ethyl Thiamin diphosphate + lipoamide in the cytosol. Lipoamide synthase (EC 1.2.4.1), encoded by A31E_RS00505.
- 3-Carboxy-2-hydroxy-4-methylpentanoate + NAD+ <=> 3-Carboxy-4-methyl-2-oxopentanoate + H+ + NADH in the cytosol. 3-isopropylmalate dehydrogenase (EC 1.1.1.85), encoded by 1182732.3.4467.peg.
- 3-Carboxy-4-methyl-2-oxopentanoate + H+ => 4-methyl-2-oxopentanoate + CO2 in the cytosol. 2-Oxo-4-methyl-3-carboxypentanoate decarboxylation (EC 1.1.1.85), no gene assigned.
- 3-Carboxy-2-hydroxy-4-methylpentanoate <=> 2-Isopropylmaleate + H2O in the cytosol. 3-isopropylmalate dehydratase (EC 4.2.1.33), encoded by 1182732.3.4465_16.peg or 1182732.3.4466_15.peg.
- 2-Isopropylmaleate + H2O <=> 3-Carboxy-3-hydroxy-4-methylpentanoate in the cytosol. 2-isopropylmalate hydratase (EC 4.2.1.33), encoded by 1182732.3.4465_16.peg or 1182732.3.4466_15.peg.
- (R)-2,3-Dihydroxy-3-methylbutanoate + NADP+ <=> (S)-2-Acetolactate + H+ + NADPH in the cytosol. ketol-acid reductoisomerase (2,3-dihydroxy-3-methylbutanoate) (EC 1.1.1.86), encoded by 1182732.3.3859.peg.
- (S)-2-Acetolactate <=> 2-Oxo-3-hydroxyisovalerate in the cytosol. (S)-2-Acetolactate isomerase (EC 5.4.99.3, 1.1.1.86), encoded by 1182732.3.3859.peg.
- (R)-2,3-Dihydroxy-3-methylbutanoate + NADP+ <=> 2-Oxo-3-hydroxyisovalerate + H+ + NADPH in the cytosol. ketol-acid reductoisomerase (2,3-dihydroxy-3-methylbutanoate) (EC 1.1.1.86), encoded by 1182732.3.3859.peg.
- 2-methylacetoacetyl-CoA(4-) + CoA => Acetyl-CoA + Propanoyl-CoA in the cytosol. 2-Methylacetyl-CoA thiolase (EC 2.3.1.16), encoded by A31E_RS10830 or A31E_RS03230 or A31E_RS11390.
- H+ + (S)-methylmalonyl-CoA(5-) => CO2 + Propanoyl-CoA in the cytosol. Methylmalonyl Coenzyme A Decarboxylase (EC 4.1.1.9), encoded by A31E_RS08565.
- CoA + NAD+ + Propanal => H+ + NADH + Propanoyl-CoA in the cytosol. methylmalonate-semialdehyde dehydrogenase (propanol) (EC 1.2.1.27), encoded by A31E_RS12685.

Genes: A31E_RS03615, 1182732.3.4468.peg, 1182732.3.3777_7.peg, 1182732.3.3778_6.peg, 1182732.3.3853_6.peg, 1182732.3.3854_7.peg, 1182732.3.4470_6.peg, 1182732.3.4471_7.peg, A31E_RS03645, A31E_RS00675, A31E_RS04010, A31E_RS04015, A31E_RS03640, A31E_RS00670, A31E_RS00505, A31E_RS20885, 1182732.3.3859.peg, 1182732.3.3856.peg, A31E_RS03225, A31E_RS10835, 1182732.3.3855_18.peg, 1182732.3.4467.peg, 1182732.3.4465_16.peg, 1182732.3.4466_15.peg, A31E_RS10830, A31E_RS03230, A31E_RS11390, A31E_RS08565, A31E_RS12685, 1182732.3.3509.peg